Pathway: Metabolic pathways - Methylocapsa sp. D3K7 (part 1 of 7)
KEGG pathway medk01100
Organism: Methylocapsa sp. D3K7 (Prokaryotes > Bacteria > Alphaproteobacteria > Methylocapsa)
Genes are placed on KEGG's reference pathway by orthology. The organism may not use every step.
Class: Pathway map

Fatty acid biosynthesis, elongation (module M00083, complete in this genome):
Step 1: Acetyl-[acyl-carrier protein] + Malonyl-[acyl-carrier protein] <=> Acetoacetyl-[acp]. Acetyl-[acyl-carrier protein] + Malonyl-[acyl-carrier protein] <=> Acetoacetyl-[acp] + CO2 + Acyl-carrier protein (R04355, EC 2.3.1.179, 2.3.1.41). Catalysed by 3-oxoacyl-[acyl-carrier-protein] synthase I: fabB (QEV83_02540); 3-oxoacyl-[acyl-carrier-protein] synthase II: fabF (QEV83_14240).
Step 2: Acetoacetyl-[acp] <=> (3R)-3-Hydroxybutanoyl-[acyl-carrier protein]. (3R)-3-Hydroxybutanoyl-[acyl-carrier protein] + NADP+ <=> Acetoacetyl-[acp] + NADPH + H+ (R04533, EC 1.1.1.100). Catalysed by 3-oxoacyl-[acyl-carrier protein] reductase: fabG (QEV83_14230), QEV83_15865.
Step 3: (3R)-3-Hydroxybutanoyl-[acyl-carrier protein] <=> But-2-enoyl-[acyl-carrier protein]. (3R)-3-Hydroxybutanoyl-[acyl-carrier protein] <=> But-2-enoyl-[acyl-carrier protein] + H2O (R04428, EC 4.2.1.59). Catalysed by 3-hydroxyacyl-[acyl-carrier protein] dehydratase / trans-2-decenoyl-[acyl-carrier protein] isomerase: fabA (QEV83_02535); 3-hydroxyacyl-[acyl-carrier-protein] dehydratase: fabZ (QEV83_03430).
Step 4: But-2-enoyl-[acyl-carrier protein] <=> Butyryl-[acp]. Butyryl-[acp] + NAD+ <=> But-2-enoyl-[acyl-carrier protein] + NADH + H+ (R04429, EC 1.3.1.9). Catalysed by enoyl-[acyl-carrier protein] reductase I: fabI (QEV83_02545), fabI (QEV83_11010), fabI (QEV83_15075). Alternatively: Butyryl-[acp] + NADP+ <=> But-2-enoyl-[acyl-carrier protein] + NADPH + H+ (R04430, EC 1.3.1.10). Catalysed by enoyl-[acyl-carrier protein] reductase I: fabI.
Step 5: Butyryl-[acp] + Malonyl-[acyl-carrier protein] <=> 3-Oxohexanoyl-[acp]. Butyryl-[acp] + Malonyl-[acyl-carrier protein] <=> 3-Oxohexanoyl-[acp] + CO2 + Acyl-carrier protein (R04952, EC 2.3.1.179, 2.3.1.41). Catalysed by 3-oxoacyl-[acyl-carrier-protein] synthase I: fabB; 3-oxoacyl-[acyl-carrier-protein] synthase II: fabF.
Step 6: 3-Oxohexanoyl-[acp] <=> (3R)-3-Hydroxyhexanoyl-[acyl-carrier protein]. (3R)-3-Hydroxyhexanoyl-[acyl-carrier protein] + NADP+ <=> 3-Oxohexanoyl-[acp] + NADPH + H+ (R04953, EC 1.1.1.100). Catalysed by 3-oxoacyl-[acyl-carrier protein] reductase: fabG, QEV83_15865.
Step 7: (3R)-3-Hydroxyhexanoyl-[acyl-carrier protein] <=> trans-Hex-2-enoyl-[acp]. (3R)-3-Hydroxyhexanoyl-[acyl-carrier protein] <=> trans-Hex-2-enoyl-[acp] + H2O (R04954, EC 4.2.1.59). Catalysed by 3-hydroxyacyl-[acyl-carrier protein] dehydratase / trans-2-decenoyl-[acyl-carrier protein] isomerase: fabA; 3-hydroxyacyl-[acyl-carrier-protein] dehydratase: fabZ.
Step 8: trans-Hex-2-enoyl-[acp] <=> Hexanoyl-[acp]. Hexanoyl-[acp] + NAD+ <=> trans-Hex-2-enoyl-[acp] + NADH + H+ (R04955, EC 1.3.1.9). Catalysed by enoyl-[acyl-carrier protein] reductase I: fabI. Alternatively: Hexanoyl-[acp] + NADP+ <=> trans-Hex-2-enoyl-[acp] + NADPH + H+ (R04956, EC 1.3.1.10). Catalysed by enoyl-[acyl-carrier protein] reductase I: fabI.
Step 9: Hexanoyl-[acp] + Malonyl-[acyl-carrier protein] <=> 3-Oxooctanoyl-[acp]. Hexanoyl-[acp] + Malonyl-[acyl-carrier protein] <=> 3-Oxooctanoyl-[acp] + CO2 + Acyl-carrier protein (R04957, EC 2.3.1.179, 2.3.1.41). Catalysed by 3-oxoacyl-[acyl-carrier-protein] synthase I: fabB; 3-oxoacyl-[acyl-carrier-protein] synthase II: fabF.
Step 10: 3-Oxooctanoyl-[acp] <=> (3R)-3-Hydroxyoctanoyl-[acyl-carrier protein]. (3R)-3-Hydroxyoctanoyl-[acyl-carrier protein] + NADP+ <=> 3-Oxooctanoyl-[acp] + NADPH + H+ (R04536, EC 1.1.1.100). Catalysed by 3-oxoacyl-[acyl-carrier protein] reductase: fabG, QEV83_15865.
Step 11: (3R)-3-Hydroxyoctanoyl-[acyl-carrier protein] <=> trans-Oct-2-enoyl-[acp]. (3R)-3-Hydroxyoctanoyl-[acyl-carrier protein] <=> trans-Oct-2-enoyl-[acp] + H2O (R04537, EC 4.2.1.59). Catalysed by 3-hydroxyacyl-[acyl-carrier protein] dehydratase / trans-2-decenoyl-[acyl-carrier protein] isomerase: fabA; 3-hydroxyacyl-[acyl-carrier-protein] dehydratase: fabZ.
Step 12: trans-Oct-2-enoyl-[acp] <=> Octanoyl-[acp]. Octanoyl-[acp] + NAD+ <=> trans-Oct-2-enoyl-[acp] + NADH + H+ (R04958, EC 1.3.1.9). Catalysed by enoyl-[acyl-carrier protein] reductase I: fabI. Alternatively: Octanoyl-[acp] + NADP+ <=> trans-Oct-2-enoyl-[acp] + NADPH + H+ (R04959, EC 1.3.1.10). Catalysed by enoyl-[acyl-carrier protein] reductase I: fabI.
Step 13: Octanoyl-[acp] + Malonyl-[acyl-carrier protein] <=> 3-Oxodecanoyl-[acp]. Octanoyl-[acp] + Malonyl-[acyl-carrier protein] <=> 3-Oxodecanoyl-[acp] + CO2 + Acyl-carrier protein (R04960, EC 2.3.1.179, 2.3.1.41). Catalysed by 3-oxoacyl-[acyl-carrier-protein] synthase I: fabB; 3-oxoacyl-[acyl-carrier-protein] synthase II: fabF.
Step 14: 3-Oxodecanoyl-[acp] <=> (3R)-3-Hydroxydecanoyl-[acyl-carrier protein]. (3R)-3-Hydroxydecanoyl-[acyl-carrier protein] + NADP+ <=> 3-Oxodecanoyl-[acp] + NADPH (R04534, EC 1.1.1.100). Catalysed by 3-oxoacyl-[acyl-carrier protein] reductase: fabG, QEV83_15865.
Step 15: (3R)-3-Hydroxydecanoyl-[acyl-carrier protein] <=> trans-Dec-2-enoyl-[acp]. (3R)-3-Hydroxydecanoyl-[acyl-carrier protein] <=> trans-Dec-2-enoyl-[acp] + H2O (R04535, EC 4.2.1.59). Catalysed by 3-hydroxyacyl-[acyl-carrier protein] dehydratase / trans-2-decenoyl-[acyl-carrier protein] isomerase: fabA; 3-hydroxyacyl-[acyl-carrier-protein] dehydratase: fabZ.
Step 16: trans-Dec-2-enoyl-[acp] <=> Decanoyl-[acp]. Decanoyl-[acp] + NAD+ <=> trans-Dec-2-enoyl-[acp] + NADH + H+ (R04961, EC 1.3.1.9). Catalysed by enoyl-[acyl-carrier protein] reductase I: fabI. Alternatively: Decanoyl-[acp] + NADP+ <=> trans-Dec-2-enoyl-[acp] + NADPH + H+ (R04962, EC 1.3.1.10). Catalysed by enoyl-[acyl-carrier protein] reductase I: fabI.
Step 17: Decanoyl-[acp] + Malonyl-[acyl-carrier protein] <=> 3-Oxododecanoyl-[acp]. Decanoyl-[acp] + Malonyl-[acyl-carrier protein] <=> 3-Oxododecanoyl-[acp] + CO2 + Acyl-carrier protein (R04963, EC 2.3.1.179, 2.3.1.41). Catalysed by 3-oxoacyl-[acyl-carrier-protein] synthase I: fabB; 3-oxoacyl-[acyl-carrier-protein] synthase II: fabF.
Step 18: 3-Oxododecanoyl-[acp] <=> (3R)-3-Hydroxydodecanoyl-[acyl-carrier protein]. (3R)-3-Hydroxydodecanoyl-[acyl-carrier protein] + NADP+ <=> 3-Oxododecanoyl-[acp] + NADPH + H+ (R04964, EC 1.1.1.100). Catalysed by 3-oxoacyl-[acyl-carrier protein] reductase: fabG, QEV83_15865.
Step 19: (3R)-3-Hydroxydodecanoyl-[acyl-carrier protein] <=> trans-Dodec-2-enoyl-[acp]. (3R)-3-Hydroxydodecanoyl-[acyl-carrier protein] <=> trans-Dodec-2-enoyl-[acp] + H2O (R04965, EC 4.2.1.59). Catalysed by 3-hydroxyacyl-[acyl-carrier protein] dehydratase / trans-2-decenoyl-[acyl-carrier protein] isomerase: fabA; 3-hydroxyacyl-[acyl-carrier-protein] dehydratase: fabZ.
Step 20: trans-Dodec-2-enoyl-[acp] <=> Dodecanoyl-[acyl-carrier protein]. Dodecanoyl-[acyl-carrier protein] + NAD+ <=> trans-Dodec-2-enoyl-[acp] + NADH + H+ (R04724, EC 1.3.1.9). Catalysed by enoyl-[acyl-carrier protein] reductase I: fabI. Alternatively: Dodecanoyl-[acyl-carrier protein] + NADP+ <=> trans-Dodec-2-enoyl-[acp] + NADPH + H+ (R04725, EC 1.3.1.10). Catalysed by enoyl-[acyl-carrier protein] reductase I: fabI.
Step 21: Dodecanoyl-[acyl-carrier protein] + Malonyl-[acyl-carrier protein] <=> 3-Oxotetradecanoyl-[acp]. Dodecanoyl-[acyl-carrier protein] + Malonyl-[acyl-carrier protein] <=> 3-Oxotetradecanoyl-[acp] + CO2 + Acyl-carrier protein (R04726, EC 2.3.1.179, 2.3.1.41). Catalysed by 3-oxoacyl-[acyl-carrier-protein] synthase I: fabB; 3-oxoacyl-[acyl-carrier-protein] synthase II: fabF.
Step 22: 3-Oxotetradecanoyl-[acp] <=> (3R)-3-Hydroxytetradecanoyl-[acyl-carrier protein]. (3R)-3-Hydroxytetradecanoyl-[acyl-carrier protein] + NADP+ <=> 3-Oxotetradecanoyl-[acp] + NADPH + H+ (R04566, EC 1.1.1.100). Catalysed by 3-oxoacyl-[acyl-carrier protein] reductase: fabG, QEV83_15865.
Step 23: (3R)-3-Hydroxytetradecanoyl-[acyl-carrier protein] <=> trans-Tetradec-2-enoyl-[acp]. (3R)-3-Hydroxytetradecanoyl-[acyl-carrier protein] <=> trans-Tetradec-2-enoyl-[acp] + H2O (R04568, EC 4.2.1.59). Catalysed by 3-hydroxyacyl-[acyl-carrier protein] dehydratase / trans-2-decenoyl-[acyl-carrier protein] isomerase: fabA; 3-hydroxyacyl-[acyl-carrier-protein] dehydratase: fabZ.
Step 24: trans-Tetradec-2-enoyl-[acp] <=> Tetradecanoyl-[acp]. Tetradecanoyl-[acp] + NAD+ <=> trans-Tetradec-2-enoyl-[acp] + NADH + H+ (R04966, EC 1.3.1.9). Catalysed by enoyl-[acyl-carrier protein] reductase I: fabI. Alternatively: Tetradecanoyl-[acp] + NADP+ <=> trans-Tetradec-2-enoyl-[acp] + NADPH + H+ (R04967, EC 1.3.1.10). Catalysed by enoyl-[acyl-carrier protein] reductase I: fabI.
Step 25: Tetradecanoyl-[acp] + Malonyl-[acyl-carrier protein] <=> 3-Oxohexadecanoyl-[acp]. Tetradecanoyl-[acp] + Malonyl-[acyl-carrier protein] <=> 3-Oxohexadecanoyl-[acp] + CO2 + Acyl-carrier protein (R04968, EC 2.3.1.179, 2.3.1.41). Catalysed by 3-oxoacyl-[acyl-carrier-protein] synthase I: fabB; 3-oxoacyl-[acyl-carrier-protein] synthase II: fabF.
Step 26: 3-Oxohexadecanoyl-[acp] <=> (3R)-3-Hydroxypalmitoyl-[acyl-carrier protein]. (3R)-3-Hydroxypalmitoyl-[acyl-carrier protein] + NADP+ <=> 3-Oxohexadecanoyl-[acp] + NADPH + H+ (R04543, EC 1.1.1.100). Catalysed by 3-oxoacyl-[acyl-carrier protein] reductase: fabG, QEV83_15865.
Step 27: (3R)-3-Hydroxypalmitoyl-[acyl-carrier protein] <=> trans-Hexadec-2-enoyl-[acp]. (3R)-3-Hydroxypalmitoyl-[acyl-carrier protein] <=> trans-Hexadec-2-enoyl-[acp] + H2O (R04544, EC 4.2.1.59). Catalysed by 3-hydroxyacyl-[acyl-carrier protein] dehydratase / trans-2-decenoyl-[acyl-carrier protein] isomerase: fabA; 3-hydroxyacyl-[acyl-carrier-protein] dehydratase: fabZ.
Step 28: trans-Hexadec-2-enoyl-[acp] <=> Hexadecanoyl-[acp]. Hexadecanoyl-[acp] + NAD+ <=> trans-Hexadec-2-enoyl-[acp] + NADH + H+ (R04969, EC 1.3.1.9). Catalysed by enoyl-[acyl-carrier protein] reductase I: fabI. Alternatively: Hexadecanoyl-[acp] + NADP+ <=> trans-Hexadec-2-enoyl-[acp] + NADPH + H+ (R04970, EC 1.3.1.10). Catalysed by enoyl-[acyl-carrier protein] reductase I: fabI.

Pentose phosphate pathway (Pentose phosphate cycle) (module M00004, complete in this genome):
Step 1: beta-D-Glucose 6-phosphate <=> D-Glucono-1,5-lactone 6-phosphate. beta-D-Glucose 6-phosphate + NADP+ <=> D-Glucono-1,5-lactone 6-phosphate + NADPH + H+ (R02736, EC 1.1.1.363, 1.1.1.49). Catalysed by glucose-6-phosphate 1-dehydrogenase: zwf (QEV83_00400), zwf (QEV83_05545), zwf (QEV83_09890). Alternatively: beta-D-Glucose 6-phosphate + NAD+ <=> D-Glucono-1,5-lactone 6-phosphate + NADH + H+ (R10907, EC 1.1.1.363). Catalysed by glucose-6-phosphate 1-dehydrogenase: zwf.
Step 2: D-Glucono-1,5-lactone 6-phosphate <=> 6-Phospho-D-gluconate. D-Glucono-1,5-lactone 6-phosphate + H2O <=> 6-Phospho-D-gluconate (R02035, EC 3.1.1.31). Catalysed by 6-phosphogluconolactonase: pgl (QEV83_07480).
Step 3: 6-Phospho-D-gluconate <=> D-Ribulose 5-phosphate. 6-Phospho-D-gluconate + NADP+ <=> D-Ribulose 5-phosphate + CO2 + NADPH + H+ (R01528, EC 1.1.1.44). Catalysed by 6-phosphogluconate dehydrogenase: gnd (QEV83_05550), gnd (QEV83_07485). Alternatively: 6-Phospho-D-gluconate + NAD+ <=> D-Ribulose 5-phosphate + CO2 + NADH + H+ (R10221, EC 1.1.1.343). Catalysed by 6-phosphogluconate dehydrogenase: gnd.
Step 4: D-Ribulose 5-phosphate <=> D-Xylulose 5-phosphate (R01529, EC 5.1.3.1). Catalysed by ribulose-phosphate 3-epimerase: rpe (QEV83_05275).
Step 5: From the product of step 3: D-Ribulose 5-phosphate <=> D-Ribose 5-phosphate. D-Ribose 5-phosphate <=> D-Ribulose 5-phosphate (R01056, EC 5.3.1.6). Catalysed by ribose 5-phosphate isomerase A: rpiA (QEV83_11825).
Step 6: D-Ribose 5-phosphate + D-Xylulose 5-phosphate <=> Sedoheptulose 7-phosphate + D-Glyceraldehyde 3-phosphate. Sedoheptulose 7-phosphate + D-Glyceraldehyde 3-phosphate <=> D-Ribose 5-phosphate + D-Xylulose 5-phosphate (R01641, EC 2.2.1.1). Catalysed by transketolase: tkt (QEV83_09570).
Step 7: Sedoheptulose 7-phosphate + D-Glyceraldehyde 3-phosphate <=> D-Erythrose 4-phosphate + D-Fructose 6-phosphate (R08575, EC 2.2.1.2). Catalysed by transaldolase: tal (QEV83_15175).
Step 8: D-Erythrose 4-phosphate + D-Xylulose 5-phosphate <=> D-Fructose 6-phosphate + D-Glyceraldehyde 3-phosphate. D-Fructose 6-phosphate + D-Glyceraldehyde 3-phosphate <=> D-Erythrose 4-phosphate + D-Xylulose 5-phosphate (R01067, EC 2.2.1.1). Catalysed by transketolase: tkt.
Step 9: D-Fructose 6-phosphate <=> alpha-D-Glucose 6-phosphate. alpha-D-Glucose 6-phosphate <=> D-Fructose 6-phosphate (R13199, EC 5.3.1.9). Catalysed by glucose-6-phosphate isomerase: pgi (QEV83_09895).
Step 10: alpha-D-Glucose 6-phosphate <=> beta-D-Glucose 6-phosphate (R02739, EC 5.3.1.9). Catalysed by glucose-6-phosphate isomerase: pgi.

Citrate cycle (TCA cycle, Krebs cycle) (module M00009, complete in this genome):
Step 1: Acetyl-CoA + Oxaloacetate <=> Citrate. Citrate + CoA <=> Acetyl-CoA + H2O + Oxaloacetate (R00351, EC 2.3.3.1). Catalysed by citrate synthase: gltA (QEV83_11985).
Step 2: Citrate <=> Isocitrate. Citrate <=> cis-Aconitate + H2O (R01325, EC 4.2.1.3). Catalysed by aconitate hydratase: acnA (QEV83_14025). Then: Isocitrate <=> cis-Aconitate + H2O (R01900, EC 4.2.1.3). Catalysed by aconitate hydratase: acnA. Alternatively: Citrate <=> Isocitrate (R01324, EC 4.2.1.3). Catalysed by aconitate hydratase: acnA.
Step 3: Isocitrate <=> 2-Oxoglutarate. Isocitrate + NADP+ <=> Oxalosuccinate + NADPH + H+ (R01899, EC 1.1.1.42). Catalysed by isocitrate dehydrogenase: QEV83_17600. Then: Oxalosuccinate <=> 2-Oxoglutarate + CO2 (R00268, EC 1.1.1.42). Catalysed by isocitrate dehydrogenase: QEV83_17600. Alternatively: Isocitrate + NADP+ <=> 2-Oxoglutarate + CO2 + NADPH + H+ (R00267, EC 1.1.1.42). Catalysed by isocitrate dehydrogenase: QEV83_17600.
Step 4: 2-Oxoglutarate + Enzyme N6-(lipoyl)lysine => [Dihydrolipoyllysine-residue succinyltransferase] S-succinyldihydrolipoyllysine. 2-Oxoglutarate + Thiamin diphosphate <=> 3-Carboxy-1-hydroxypropyl-ThPP + CO2 (R00621, EC 1.2.4.2). Catalysed by 2-oxoglutarate dehydrogenase E1 component: QEV83_10060. Then: 3-Carboxy-1-hydroxypropyl-ThPP + Enzyme N6-(lipoyl)lysine <=> [Dihydrolipoyllysine-residue succinyltransferase] S-succinyldihydrolipoyllysine + Thiamin diphosphate (R03316, EC 1.2.4.2). Catalysed by 2-oxoglutarate dehydrogenase E1 component: QEV83_10060. Alternatively: 2-Oxoglutarate + Enzyme N6-(lipoyl)lysine <=> [Dihydrolipoyllysine-residue succinyltransferase] S-succinyldihydrolipoyllysine + CO2 (R01700, EC 1.2.4.2). Catalysed by 2-oxoglutarate dehydrogenase E1 component: QEV83_10060.
Step 5: [Dihydrolipoyllysine-residue succinyltransferase] S-succinyldihydrolipoyllysine => Succinyl-CoA + Enzyme N6-(dihydrolipoyl)lysine. Succinyl-CoA + Enzyme N6-(dihydrolipoyl)lysine <=> CoA + [Dihydrolipoyllysine-residue succinyltransferase] S-succinyldihydrolipoyllysine (R02570, EC 2.3.1.61). Catalysed by 2-oxoglutarate dehydrogenase E2 component (dihydrolipoamide succinyltransferase): odhB (QEV83_10065).
Step 6: Enzyme N6-(dihydrolipoyl)lysine <=> Enzyme N6-(lipoyl)lysine. Enzyme N6-(dihydrolipoyl)lysine + NAD+ <=> Enzyme N6-(lipoyl)lysine + NADH + H+ (R07618, EC 1.8.1.4). Catalysed by dihydrolipoyl dehydrogenase: lpdA (QEV83_02320), lpdA (QEV83_10080).
Step 7: Succinyl-CoA <=> Succinate. ATP + Succinate + CoA <=> ADP + Orthophosphate + Succinyl-CoA (R00405, EC 6.2.1.5). Catalysed by succinyl-CoA synthetase alpha subunit: sucD (QEV83_10055); succinyl-CoA synthetase beta subunit: sucC (QEV83_10050).
Step 8: Succinate <=> Fumarate. Quinone + Succinate <=> Hydroquinone + Fumarate (R02164, EC 1.3.5.1). Catalysed by succinate dehydrogenase flavoprotein subunit: sdhA (QEV83_03550); succinate dehydrogenase iron-sulfur subunit: QEV83_03545; succinate dehydrogenase cytochrome b subunit: sdhC (QEV83_03560); succinate dehydrogenase membrane anchor subunit: sdhD (QEV83_03555).
Step 9: Fumarate <=> (S)-Malate. (S)-Malate <=> Fumarate + H2O (R01082, EC 4.2.1.2). Catalysed by fumarate hydratase, class I: QEV83_11610; fumarate hydratase, class II: fumC (QEV83_15325).
Step 10: (S)-Malate <=> Oxaloacetate. (S)-Malate + NAD+ <=> Oxaloacetate + NADH + H+ (R00342, EC 1.1.1.37). Catalysed by malate dehydrogenase: mdh (QEV83_10045).

Valine/isoleucine biosynthesis, pyruvate => valine / 2-oxobutanoate => isoleucine (module M00019, complete in this genome):
Step 1: Pyruvate <=> (S)-2-Acetolactate. (S)-2-Acetolactate + CO2 <=> 2 Pyruvate (R00226, EC 2.2.1.6). Catalysed by acetolactate synthase I/II/III large subunit: QEV83_02745, QEV83_02785; acetolactate synthase I/III small subunit: ilvN (QEV83_02780).
Step 2: (S)-2-Acetolactate <=> 3-Hydroxy-3-methyl-2-oxobutanoic acid (R05071, EC 1.1.1.86). Catalysed by ketol-acid reductoisomerase: ilvC (QEV83_02765).
Step 3: 3-Hydroxy-3-methyl-2-oxobutanoic acid => (R)-2,3-Dihydroxy-3-methylbutanoate. (R)-2,3-Dihydroxy-3-methylbutanoate + NADP+ <=> 3-Hydroxy-3-methyl-2-oxobutanoic acid + NADPH + H+ (R04440, EC 1.1.1.86). Catalysed by ketol-acid reductoisomerase: ilvC.
- Alternative to steps 2-3: (S)-2-Acetolactate => (R)-2,3-Dihydroxy-3-methylbutanoate. (R)-2,3-Dihydroxy-3-methylbutanoate + NADP+ <=> (S)-2-Acetolactate + NADPH + H+ (R04439, EC 1.1.1.86). Catalysed by ketol-acid reductoisomerase: ilvC.
Step 4: (R)-2,3-Dihydroxy-3-methylbutanoate <=> 3-Methyl-2-oxobutanoic acid. (R)-2,3-Dihydroxy-3-methylbutanoate <=> 3-Methyl-2-oxobutanoic acid + H2O (R04441, EC 4.2.1.9). Catalysed by dihydroxy-acid dehydratase: ilvD (QEV83_07060).
Step 5: 3-Methyl-2-oxobutanoic acid <=> L-Valine. L-Valine + 2-Oxoglutarate <=> 3-Methyl-2-oxobutanoic acid + L-Glutamate (R01214, EC 2.6.1.42). Catalysed by branched-chain amino acid aminotransferase: QEV83_10225, QEV83_11715.
Step 6: New starting compound: 2-Oxobutanoate <=> (S)-2-Aceto-2-hydroxybutanoate. Pyruvate + 2-Oxobutanoate <=> (S)-2-Aceto-2-hydroxybutanoate + CO2 (R08648, EC 2.2.1.6). Catalysed by acetolactate synthase I/II/III large subunit: QEV83_02745, QEV83_02785; acetolactate synthase I/III small subunit: ilvN.
Step 7: (S)-2-Aceto-2-hydroxybutanoate <=> (R)-3-Hydroxy-3-methyl-2-oxopentanoate (R05069, EC 1.1.1.86). Catalysed by ketol-acid reductoisomerase: ilvC.
Step 8: (R)-3-Hydroxy-3-methyl-2-oxopentanoate => (R)-2,3-Dihydroxy-3-methylpentanoate. (R)-2,3-Dihydroxy-3-methylpentanoate + NADP+ <=> (R)-3-Hydroxy-3-methyl-2-oxopentanoate + NADPH + H+ (R05068, EC 1.1.1.86). Catalysed by ketol-acid reductoisomerase: ilvC.
Step 9: (R)-2,3-Dihydroxy-3-methylpentanoate <=> (S)-3-Methyl-2-oxopentanoic acid. (R)-2,3-Dihydroxy-3-methylpentanoate <=> (S)-3-Methyl-2-oxopentanoic acid + H2O (R05070, EC 4.2.1.9). Catalysed by dihydroxy-acid dehydratase: ilvD.
Step 10: (S)-3-Methyl-2-oxopentanoic acid <=> L-Isoleucine. L-Isoleucine + 2-Oxoglutarate <=> (S)-3-Methyl-2-oxopentanoic acid + L-Glutamate (R02199, EC 2.6.1.42). Catalysed by branched-chain amino acid aminotransferase: QEV83_10225, QEV83_11715.

De novo purine biosynthesis, PRPP + glutamine => IMP (module M00048, complete in this genome):
Step 1: 5-Phospho-alpha-D-ribose 1-diphosphate + L-Glutamine <=> 5-Phosphoribosylamine. 5-Phosphoribosylamine + Diphosphate + L-Glutamate <=> L-Glutamine + 5-Phospho-alpha-D-ribose 1-diphosphate + H2O (R01072, EC 2.4.2.14). Catalysed by amidophosphoribosyltransferase: purF (QEV83_06700).
Step 2: 5-Phosphoribosylamine <=> 5'-Phosphoribosylglycinamide. ATP + 5-Phosphoribosylamine + Glycine <=> ADP + Orthophosphate + 5'-Phosphoribosylglycinamide (R04144, EC 6.3.4.13). Catalysed by phosphoribosylamine---glycine ligase: purD (QEV83_18505).
Step 3: 5'-Phosphoribosylglycinamide <=> 5'-Phosphoribosyl-N-formylglycinamide. 10-Formyltetrahydrofolate + 5'-Phosphoribosylglycinamide <=> Tetrahydrofolate + 5'-Phosphoribosyl-N-formylglycinamide (R04325, EC 2.1.2.2). Catalysed by phosphoribosylglycinamide formyltransferase 1: purN (QEV83_17515).
Step 4: 5'-Phosphoribosyl-N-formylglycinamide <=> 2-(Formamido)-N1-(5'-phosphoribosyl)acetamidine. ATP + 5'-Phosphoribosyl-N-formylglycinamide + L-Glutamine + H2O <=> ADP + Orthophosphate + 2-(Formamido)-N1-(5'-phosphoribosyl)acetamidine + L-Glutamate (R04463, EC 6.3.5.3). Catalysed by phosphoribosylformylglycinamidine synthase subunit PurS: purS (QEV83_13730); phosphoribosylformylglycinamidine synthase subunit PurQ / glutaminase: purQ (QEV83_13725); phosphoribosylformylglycinamidine synthase subunit PurL: purL (QEV83_13720).
Step 5: 2-(Formamido)-N1-(5'-phosphoribosyl)acetamidine <=> Aminoimidazole ribotide. ATP + 2-(Formamido)-N1-(5'-phosphoribosyl)acetamidine <=> ADP + Orthophosphate + Aminoimidazole ribotide (R04208, EC 6.3.3.1). Catalysed by phosphoribosylformylglycinamidine cyclo-ligase: purM (QEV83_17510).
Step 6: Aminoimidazole ribotide <=> 5-Carboxyamino-1-(5-phospho-D-ribosyl)imidazole. ATP + Aminoimidazole ribotide + HCO3- <=> ADP + Orthophosphate + 5-Carboxyamino-1-(5-phospho-D-ribosyl)imidazole (R07404, EC 6.3.4.18). Catalysed by 5-(carboxyamino)imidazole ribonucleotide synthase: QEV83_05000.
Step 7: 5-Carboxyamino-1-(5-phospho-D-ribosyl)imidazole <=> 1-(5-Phospho-D-ribosyl)-5-amino-4-imidazolecarboxylate (R07405, EC 5.4.99.18). Catalysed by 5-(carboxyamino)imidazole ribonucleotide mutase: purE (QEV83_04995).
Step 8: 1-(5-Phospho-D-ribosyl)-5-amino-4-imidazolecarboxylate <=> 1-(5'-Phosphoribosyl)-5-amino-4-(N-succinocarboxamide)-imidazole. ATP + 1-(5-Phospho-D-ribosyl)-5-amino-4-imidazolecarboxylate + L-Aspartate <=> ADP + Orthophosphate + 1-(5'-Phosphoribosyl)-5-amino-4-(N-succinocarboxamide)-imidazole (R04591, EC 6.3.2.6). Catalysed by phosphoribosylaminoimidazole-succinocarboxamide synthase: QEV83_13740.
Step 9: 1-(5'-Phosphoribosyl)-5-amino-4-(N-succinocarboxamide)-imidazole <=> 1-(5'-Phosphoribosyl)-5-amino-4-imidazolecarboxamide. 1-(5'-Phosphoribosyl)-5-amino-4-(N-succinocarboxamide)-imidazole <=> Fumarate + 1-(5'-Phosphoribosyl)-5-amino-4-imidazolecarboxamide (R04559, EC 4.3.2.2). Catalysed by adenylosuccinate lyase: purB (QEV83_12860).
Step 10: 1-(5'-Phosphoribosyl)-5-amino-4-imidazolecarboxamide <=> 1-(5'-Phosphoribosyl)-5-formamido-4-imidazolecarboxamide. 10-Formyltetrahydrofolate + 1-(5'-Phosphoribosyl)-5-amino-4-imidazolecarboxamide <=> Tetrahydrofolate + 1-(5'-Phosphoribosyl)-5-formamido-4-imidazolecarboxamide (R04560, EC 2.1.2.3). Catalysed by phosphoribosylaminoimidazolecarboxamide formyltransferase / IMP cyclohydrolase: purH (QEV83_16315).
Step 11: 1-(5'-Phosphoribosyl)-5-formamido-4-imidazolecarboxamide <=> IMP. IMP + H2O <=> 1-(5'-Phosphoribosyl)-5-formamido-4-imidazolecarboxamide (R01127, EC 3.5.4.10). Catalysed by phosphoribosylaminoimidazolecarboxamide formyltransferase / IMP cyclohydrolase: purH.

Histidine biosynthesis, PRPP => histidine (module M00026, complete in this genome):
Step 1: 5-Phospho-alpha-D-ribose 1-diphosphate <=> 1-(5-Phospho-D-ribosyl)-ATP. 1-(5-Phospho-D-ribosyl)-ATP + Diphosphate <=> ATP + 5-Phospho-alpha-D-ribose 1-diphosphate (R01071, EC 2.4.2.17). Catalysed by ATP phosphoribosyltransferase: hisG (QEV83_00455); ATP phosphoribosyltransferase regulatory subunit: QEV83_00450.
Step 2: 1-(5-Phospho-D-ribosyl)-ATP <=> Phosphoribosyl-AMP. 1-(5-Phospho-D-ribosyl)-ATP + H2O <=> Phosphoribosyl-AMP + Diphosphate (R04035, EC 3.6.1.31). Catalysed by phosphoribosyl-ATP pyrophosphohydrolase: QEV83_12210.
Step 3: Phosphoribosyl-AMP <=> 5-(5-Phospho-D-ribosylaminoformimino)-1-(5-phosphoribosyl)-imidazole-4-carboxamide. Phosphoribosyl-AMP + H2O <=> 5-(5-Phospho-D-ribosylaminoformimino)-1-(5-phosphoribosyl)-imidazole-4-carboxamide (R04037, EC 3.5.4.19). Catalysed by phosphoribosyl-AMP cyclohydrolase: hisI (QEV83_15565).
Step 4: 5-(5-Phospho-D-ribosylaminoformimino)-1-(5-phosphoribosyl)-imidazole-4-carboxamide <=> N-(5'-Phospho-D-1'-ribulosylformimino)-5-amino-1-(5''-phospho-D-ribosyl)-4-imidazolecarboxamide (R04640, EC 5.3.1.16). Catalysed by phosphoribosylformimino-5-aminoimidazole carboxamide ribotide isomerase: QEV83_11750, hisA (QEV83_12220).
Step 5: N-(5'-Phospho-D-1'-ribulosylformimino)-5-amino-1-(5''-phospho-D-ribosyl)-4-imidazolecarboxamide <=> D-erythro-1-(Imidazol-4-yl)glycerol 3-phosphate. N-(5'-Phospho-D-1'-ribulosylformimino)-5-amino-1-(5''-phospho-D-ribosyl)-4-imidazolecarboxamide + L-Glutamine <=> D-erythro-1-(Imidazol-4-yl)glycerol 3-phosphate + 1-(5'-Phosphoribosyl)-5-amino-4-imidazolecarboxamide + L-Glutamate (R04558, EC 4.3.2.10). Catalysed by imidazole glycerol-phosphate synthase subunit HisF: hisF (QEV83_12215); imidazole glycerol-phosphate synthase subunit HisH: hisH (QEV83_12225).
Step 6: D-erythro-1-(Imidazol-4-yl)glycerol 3-phosphate <=> 3-(Imidazol-4-yl)-2-oxopropyl phosphate. D-erythro-1-(Imidazol-4-yl)glycerol 3-phosphate <=> 3-(Imidazol-4-yl)-2-oxopropyl phosphate + H2O (R03457, EC 4.2.1.19). Catalysed by imidazoleglycerol-phosphate dehydratase: hisB (QEV83_12240).
Step 7: 3-(Imidazol-4-yl)-2-oxopropyl phosphate <=> L-Histidinol phosphate. L-Histidinol phosphate + 2-Oxoglutarate <=> 3-(Imidazol-4-yl)-2-oxopropyl phosphate + L-Glutamate (R03243, EC 2.6.1.9). Catalysed by histidinol-phosphate aminotransferase: QEV83_06255.
Step 8: L-Histidinol phosphate <=> L-Histidinol. L-Histidinol phosphate + H2O <=> L-Histidinol + Orthophosphate (R03013, EC 3.1.3.15). Catalysed by histidinol-phosphatase: hisN (QEV83_06370).
Step 9: L-Histidinol <=> L-Histidinal. L-Histidinol + NAD+ <=> L-Histidinal + NADH + H+ (R03012, EC 1.1.1.23). Catalysed by histidinol dehydrogenase: hisD (QEV83_04215).
Step 10: L-Histidinal <=> L-Histidine. L-Histidinal + H2O + NAD+ <=> L-Histidine + NADH + H+ (R01163, EC 1.1.1.23). Catalysed by histidinol dehydrogenase: hisD.

Lysine biosynthesis, succinyl-DAP pathway, aspartate => lysine (module M00016, complete in this genome):
Step 1: L-Aspartate <=> 4-Phospho-L-aspartate. ATP + L-Aspartate <=> ADP + 4-Phospho-L-aspartate (R00480, EC 2.7.2.4). Catalysed by aspartate kinase: QEV83_02365.
Step 2: 4-Phospho-L-aspartate <=> L-Aspartate 4-semialdehyde. L-Aspartate 4-semialdehyde + Orthophosphate + NADP+ <=> 4-Phospho-L-aspartate + NADPH + H+ (R02291, EC 1.2.1.11). Catalysed by aspartate-semialdehyde dehydrogenase: QEV83_11660.
Step 3: L-Aspartate 4-semialdehyde <=> (2S,4S)-4-Hydroxy-2,3,4,5-tetrahydrodipicolinate. L-Aspartate 4-semialdehyde + Pyruvate <=> (2S,4S)-4-Hydroxy-2,3,4,5-tetrahydrodipicolinate + H2O (R10147, EC 4.3.3.7). Catalysed by 4-hydroxy-tetrahydrodipicolinate synthase: dapA (QEV83_14635).
Step 4: (2S,4S)-4-Hydroxy-2,3,4,5-tetrahydrodipicolinate <=> 2,3,4,5-Tetrahydrodipicolinate. 2,3,4,5-Tetrahydrodipicolinate + NAD+ + H2O <=> (2S,4S)-4-Hydroxy-2,3,4,5-tetrahydrodipicolinate + NADH + H+ (R04198, EC 1.17.1.8). Catalysed by 4-hydroxy-tetrahydrodipicolinate reductase: dapB (QEV83_00020). Alternatively: 2,3,4,5-Tetrahydrodipicolinate + NADP+ + H2O <=> (2S,4S)-4-Hydroxy-2,3,4,5-tetrahydrodipicolinate + NADPH + H+ (R04199, EC 1.17.1.8). Catalysed by 4-hydroxy-tetrahydrodipicolinate reductase: dapB.
Step 5: 2,3,4,5-Tetrahydrodipicolinate <=> N-Succinyl-2-L-amino-6-oxoheptanedioate. Succinyl-CoA + 2,3,4,5-Tetrahydrodipicolinate + H2O <=> CoA + N-Succinyl-2-L-amino-6-oxoheptanedioate (R04365, EC 2.3.1.117). Catalysed by 2,3,4,5-tetrahydropyridine-2,6-dicarboxylate N-succinyltransferase: dapD (QEV83_06240).
Step 6: N-Succinyl-2-L-amino-6-oxoheptanedioate <=> N-Succinyl-LL-2,6-diaminoheptanedioate. N-Succinyl-LL-2,6-diaminoheptanedioate + 2-Oxoglutarate <=> N-Succinyl-2-L-amino-6-oxoheptanedioate + L-Glutamate (R04475, EC 2.6.1.17). Catalysed by acetylornithine/N-succinyldiaminopimelate aminotransferase: QEV83_16040.
Step 7: N-Succinyl-LL-2,6-diaminoheptanedioate <=> LL-2,6-Diaminoheptanedioate. N-Succinyl-LL-2,6-diaminoheptanedioate + H2O <=> Succinate + LL-2,6-Diaminoheptanedioate (R02734, EC 3.5.1.18). Catalysed by succinyl-diaminopimelate desuccinylase: dapE (QEV83_17375).
Step 8: LL-2,6-Diaminoheptanedioate <=> meso-2,6-Diaminoheptanedioate (R02735, EC 5.1.1.7). Catalysed by diaminopimelate epimerase: dapF (QEV83_13380).
Step 9: meso-2,6-Diaminoheptanedioate <=> L-Lysine. meso-2,6-Diaminoheptanedioate <=> L-Lysine + CO2 (R00451, EC 4.1.1.20). Catalysed by diaminopimelate decarboxylase: lysA (QEV83_13655).

Formaldehyde assimilation, serine pathway (module M00346, complete in this genome):
Step 1: Glycine <=> L-Serine. 5,10-Methylenetetrahydrofolate + Glycine + H2O <=> Tetrahydrofolate + L-Serine (R00945, EC 2.1.2.1). Catalysed by glycine hydroxymethyltransferase: glyA (QEV83_00070).
Step 2: L-Serine <=> Hydroxypyruvate. L-Serine + Glyoxylate <=> Hydroxypyruvate + Glycine (R00588, EC 2.6.1.45). Catalysed by alanine-glyoxylate transaminase / serine-glyoxylate transaminase / serine-pyruvate transaminase: QEV83_04565.
Step 3: Hydroxypyruvate <=> D-Glycerate. D-Glycerate + NAD+ <=> Hydroxypyruvate + NADH + H+ (R01388, EC 1.1.1.26, 1.1.1.29). Catalysed by glyoxylate reductase: QEV83_10020; glycerate dehydrogenase: QEV83_04570.
Step 4: D-Glycerate <=> 2-Phospho-D-glycerate. D-Glycerate + ATP <=> 2-Phospho-D-glycerate + ADP (R08572, EC 2.7.1.165). Catalysed by glycerate 2-kinase: QEV83_04560.
Step 5: 2-Phospho-D-glycerate <=> Phosphoenolpyruvate. 2-Phospho-D-glycerate <=> Phosphoenolpyruvate + H2O (R00658, EC 4.2.1.11). Catalysed by enolase 1/2/3: eno (QEV83_19400).
Step 6: Phosphoenolpyruvate <=> Oxaloacetate. Orthophosphate + Oxaloacetate <=> H2O + Phosphoenolpyruvate + CO2 (R00345, EC 4.1.1.31). Catalysed by phosphoenolpyruvate carboxylase: ppc (QEV83_00365), QEV83_04545.
Step 7: Oxaloacetate <=> (S)-Malate. Reaction R00342 (mdh), as in step 10 of module M00009.
Step 8: (S)-Malate <=> L-Malyl-CoA. ATP + (S)-Malate + CoA <=> ADP + Orthophosphate + L-Malyl-CoA (R01256, EC 6.2.1.9). Catalysed by malate-CoA ligase subunit alpha: sucD (QEV83_04550); malate-CoA ligase subunit beta: QEV83_04555.
Step 9: L-Malyl-CoA <=> Glyoxylate. L-Malyl-CoA <=> Acetyl-CoA + Glyoxylate (R00473, EC 4.1.3.24). Catalysed by malyl-CoA/(S)-citramalyl-CoA lyase: QEV83_04540.
Step 10: Glyoxylate <=> Glycine. Reaction R00588 (QEV83_04565), as in step 2 of module M00346.

Gluconeogenesis, oxaloacetate => fructose-6P (module M00003, complete in this genome):
Step 1: Oxaloacetate <=> Phosphoenolpyruvate. ATP + Oxaloacetate <=> ADP + Phosphoenolpyruvate + CO2 (R00341, EC 4.1.1.49). Catalysed by phosphoenolpyruvate carboxykinase (ATP): QEV83_12940.
Step 2: Phosphoenolpyruvate <=> 2-Phospho-D-glycerate. Reaction R00658 (eno), as in step 5 of module M00346.
Step 3: 2-Phospho-D-glycerate <=> 3-Phospho-D-glycerate (R01518, EC 5.4.2.11). Catalysed by 2,3-bisphosphoglycerate-dependent phosphoglycerate mutase: QEV83_07645.
Step 4: 3-Phospho-D-glycerate <=> 3-Phospho-D-glyceroyl phosphate. ATP + 3-Phospho-D-glycerate <=> ADP + 3-Phospho-D-glyceroyl phosphate (R01512, EC 2.7.2.3). Catalysed by phosphoglycerate kinase: QEV83_09580.
Step 5: 3-Phospho-D-glyceroyl phosphate <=> D-Glyceraldehyde 3-phosphate. D-Glyceraldehyde 3-phosphate + Orthophosphate + NAD+ <=> 3-Phospho-D-glyceroyl phosphate + NADH + H+ (R01061, EC 1.2.1.12). Catalysed by glyceraldehyde 3-phosphate dehydrogenase (phosphorylating): gap (QEV83_09575).
Step 6: D-Glyceraldehyde 3-phosphate <=> Glycerone phosphate (R01015, EC 5.3.1.1). Catalysed by triosephosphate isomerase (TIM): tpiA (QEV83_14080).
